One subsystem of KBase model GCF_000734015.1, a genome-scale metabolic model of Thermodesulfobacterium commune DSM 2178: 22 reactions and 7 genes.
The model file names no subsystems; reactions are grouped by the subsystem or pathway that their identifiers have in BiGG, VMH, KEGG or MetaCyc, so a group may be only a fragment of its pathway.

1. biotin-carboxyl-carrier-protein:carbon-dioxide ligase (ADP-forming), EC 6.3.4.14
   ATP + H2CO3 + Holo-[carboxylase] <=> ADP + Phosphate + H+ + Carboxybiotin-carboxyl-carrier protein  (cytosol)
   Genes: HL41_RS00420 and HL41_RS02975

2. [Acyl-carrier-protein] acetyltransferase
   CoA + H+ + hexadecanoyl-acp <=> Palmitoyl-CoA + ACP  (cytosol)
   Genes: HL41_RS04180

3. Malonyl-CoA:[acyl-carrier-protein] S-malonyltransferase, EC 2.3.1.39, 2.3.1.85, 2.3.1.86
   H+ + Malonyl-CoA + ACP <=> CoA + Malonyl-acyl-carrierprotein-  (cytosol)
   Genes: HL41_RS04180

4. butyryl-[acyl-carrier protein]:malonyl-[acyl-carrier-protein] C-acyltransferase (decarboxylating), EC 2.3.1.179, 2.3.1.180, 2.3.1.41
   Butyryl-ACP + Malonyl-acyl-carrierprotein- => CO2 + 3-Oxohexanoyl-[acp] + ACP  (cytosol)
   Genes: HL41_RS00165 and HL41_RS00750

5. (3R)-3-Hydroxyhexanoyl-[acyl-carrier-protein]:NADP+ oxidoreductase, EC 1.1.1.100, 2.3.1.85, 2.3.1.86
   NADP + D-3-Hydroxyhexanoyl-[acp] <=> NADPH + 3-Oxohexanoyl-[acp]  (cytosol)
   Genes: HL41_RS05560

6. acetyl-CoA:[acyl-carrier-protein] S-acetyltransferase, EC 2.3.1.179, 2.3.1.180, 2.3.1.38
   Acetyl-CoA + ACP <=> CoA + Acetyl-ACP  (cytosol)
   Genes: HL41_RS00165 and HL41_RS00750

7. Acyl-[acyl-carrier-protein]:malonyl-[acyl-carrier-protein] C-acyltransferase (decarboxylating), EC 2.3.1.179, 2.3.1.180, 2.3.1.41
   Malonyl-acyl-carrierprotein- + Acetyl-ACP => CO2 + Acetoacetyl-ACP + ACP  (cytosol)
   Genes: HL41_RS00165 and HL41_RS00750

8. (3R)-3-Hydroxybutanoyl-[acyl-carrier protein]:NADP+ oxidoreductase, EC 1.1.1.100, 2.3.1.85, 2.3.1.86
   NADP + (R)-3-Hydroxybutanoyl-[acyl-carrier protein] <=> NADPH + Acetoacetyl-ACP  (cytosol)
   Genes: HL41_RS05560

9. fatty-acyl-ACP synthase (n-C14:0ACP), mitochondrial
   H2O + 2 NADP + CO2 + Myristoyl-ACP + ACP => 2 NADPH + 2 H+ + Dodecanoyl-ACP + Malonyl-acyl-carrierprotein-  (cytosol)

10. dodecanoyl-[acyl-carrier-protein]:malonyl-[acyl-carrier-protein] C-acyltransferase (decarboxylating), EC 2.3.1.179, 2.3.1.180, 2.3.1.41
   Dodecanoyl-ACP + Malonyl-acyl-carrierprotein- => CO2 + 3-oxotetradecanoyl-acp + ACP  (cytosol)
   Genes: HL41_RS00165 and HL41_RS00750

11. (3R)-3-Hydroxytetradecanoyl-[acyl-carrier-protein]:NADP+ oxidoreductase, EC 1.1.1.100, 2.3.1.85, 2.3.1.86
   NADP + HMA <=> NADPH + 3-oxotetradecanoyl-acp  (cytosol)
   Genes: HL41_RS05560

12. hexanoyl-[acyl-carrier protein]:malonyl-[acyl-carrier-protein] C-acyltransferase (decarboxylating), EC 2.3.1.179, 2.3.1.180, 2.3.1.41
   H+ + Hexanoyl-ACP + Malonyl-acyl-carrierprotein- => CO2 + 3-oxooctanoyl-acp + ACP  (cytosol)
   Genes: HL41_RS00165 and HL41_RS00750

13. (3R)-3-Hydroxyoctanoyl-[acyl-carrier-protein]:NADP+ oxidoreductase, EC 1.1.1.100, 2.3.1.85, 2.3.1.86
   NADP + (R)-3-Hydroxyoctanoyl-[acyl-carrier protein] <=> NADPH + H+ + 3-oxooctanoyl-acp  (cytosol)
   Genes: HL41_RS05560

14. Decanoyl-[acyl-carrier protein]:malonyl-[acyl-carrier-protein] C-acyltransferase (decarboxylating), EC 2.3.1.179, 2.3.1.180, 2.3.1.41
   Decanoyl-ACP + Malonyl-acyl-carrierprotein- => CO2 + 3-oxododecanoyl-acp + ACP  (cytosol)
   Genes: HL41_RS00165 and HL41_RS00750

15. (3R)-3-Hydroxydodecanoyl-[acyl-carrier-protein]:NADP+ oxidoreductase, EC 1.1.1.100, 2.3.1.85, 2.3.1.86
   NADP + D-3-Hydroxydodecanoyl-[acp] <=> NADPH + 3-oxododecanoyl-acp  (cytosol)
   Genes: HL41_RS05560

16. Tetradecanoyl-[acyl-carrier protein]:malonyl-[acyl-carrier-protein] C-acyltransferase (decarboxylating), EC 2.3.1.179, 2.3.1.180, 2.3.1.41
   Myristoyl-ACP + Malonyl-acyl-carrierprotein- => CO2 + 3-oxohexadecanoyl-acp + ACP  (cytosol)
   Genes: HL41_RS00165 and HL41_RS00750

17. (3R)-3-Hydroxypalmitoyl-[acyl-carrier-protein]:NADP+ oxidoreductase, EC 1.1.1.100, 2.3.1.85, 2.3.1.86
   NADP + R-3-hydroxypalmitoyl-acyl-carrierprotein- <=> NADPH + 3-oxohexadecanoyl-acp  (cytosol)
   Genes: HL41_RS05560

18. Octanoyl-[acyl-carrier protein]:malonyl-[acyl-carrier-protein] C-acyltransferase (decarboxylating), EC 2.3.1.179, 2.3.1.180, 2.3.1.41
   Octanoyl-ACP + Malonyl-acyl-carrierprotein- => CO2 + 3-oxodecanoyl-acp + ACP  (cytosol)
   Genes: HL41_RS00165 and HL41_RS00750

19. (3R)-3-Hydroxydecanoyl-[acyl-carrier-protein]:NADP+ oxidoreductase, EC 1.1.1.100, 2.3.1.85, 2.3.1.86
   NADP + (R)-3-Hydroxydecanoyl-[acyl-carrier protein] <=> NADPH + H+ + 3-oxodecanoyl-acp  (cytosol)
   Genes: HL41_RS05560

20. fatty-acid--CoA ligase (hexadecenoate), peroxisomal
   ATP + CoA + hexadecenoate <=> PPi + AMP + Hexadecenoyl-CoA  (cytosol)
   Genes: HL41_RS03735

21. Palmitate:CoA ligase (AMP-forming), EC 6.2.1.3
   ATP + CoA + Palmitate => PPi + AMP + H+ + Palmitoyl-CoA  (cytosol)
   Genes: HL41_RS03735

22. Myristicoyl-CoA desaturase (n-C14:0CoA -> n-C14:1CoA)
   2 H2O + NADP + Tetradecenoyl-CoA => NADPH + O2 + 2 H+ + Myristoyl-CoA  (cytosol)

Genes: HL41_RS00165, HL41_RS00750, HL41_RS00420, HL41_RS02975, HL41_RS04180, HL41_RS05560, HL41_RS03735

Subsystem: Fatty acid biosynthesis